Carbohydrate Metabolism in an organism or community that the file does not name
Subsystem of SRR9220302.asm1 (Gibbons-Lab/2021_microbiome_course_data), a genome-scale metabolic model of an organism or community that the file does not name. It holds 5 reactions and 2 genes.
The model file names no subsystems; reactions are grouped by the subsystem or pathway that their identifiers have in BiGG, VMH, KEGG or MetaCyc, so a group may be only a fragment of its pathway.

reaction | equation | compartment | EC | gene rule | PMID
Alpha-D-Glucose 1-epimerase | D-Glucose ⇌ Beta-D-Glucose | cytosol | - | - | -
ATP D-glucose 6-phosphotransferase | ATP + Beta-D-Glucose → ADP + Beta D glucose 6 phosphate + H+ | cytosol | - | k141_26_8 | -
Hexokinase (D-glucose:ATP) | ATP + D-Glucose → ADP + D-Glucose 6-phosphate + H+ | cytosol | - | k141_26_8 | -
Hexokinase (D-fructose:ATP) | ATP + D-Fructose → ADP + D-Fructose 6-phosphate + H+ | cytosol | - | k141_75_6 | -
Ribokinase reversible | ATP + D-Ribose → ADP + Alpha-D-Ribose 5-phosphate + H+ | cytosol | - | k141_75_6 | -